Cardiolipin Biosynthesis CL(15:0/18:2(9Z,11Z)/19:0/i-20:0) (PW305600)

Organism: Mus musculus
Category: Metabolic
Propagated by homology from PW223625

Summary
Cardiolipin (CL) is an important component of the inner mitochondrial membrane where it constitutes about 20% of the total lipid composition. It is essential for the optimal function of numerous enzymes that are involved in mitochondrial energy metabolism (Wikipedia). Cardiolipin biosynthesis occurs mainly in the mitochondria, but there also exists an alternative synthesis route for CDP-diacylglycerol that takes place in the endoplasmic reticulum. This second route may supplement this pathway. All membrane-localized enzymes are coloured dark green in the image. First, dihydroxyacetone phosphate (or glycerone phosphate) from glycolysis is used by the cytosolic enzyme glycerol-3-phosphate dehydrogenase [NAD(+)] to synthesize sn-glycerol 3-phosphate. Second, the mitochondrial outer membrane enzyme glycerol-3-phosphate acyltransferase esterifies an acyl-group to the sn-1 position of sn-glycerol 3-phosphate to form 1-acyl-sn-glycerol 3-phosphate (lysophosphatidic acid or LPA). Third, the enzyme 1-acyl-sn-glycerol-3-phosphate acyltransferase converts LPA into phosphatidic acid (PA or 1,2-diacyl-sn-glycerol 3-phosphate) by esterifying an acyl-group to the sn-2 position of the glycerol backbone. PA is then transferred to the inner mitochondrial membrane to continue cardiolipin synthesis. Fourth, magnesium-dependent phosphatidate cytidylyltransferase catalyzes the conversion of PA into CDP-diacylglycerol. Fifth, CDP-diacylglycerol--glycerol-3-phosphate 3-phosphatidyltransferase synthesizes phosphatidylglycerophosphate (PGP). Sixth, phosphatidylglycerophosphatase and protein-tyrosine phosphatase dephosphorylates PGP to form phosphatidylglycerol (PG). Last, cardiolipin synthase catalyzes the synthesis of cardiolipin by transferring a phosphatidyl group from a second CDP-diacylglycerol to PG. It requires a divalent metal cation cofactor.

Reactions among these elements
1. Dihydroxyacetone phosphate + NADH => Glycerol 3-phosphate + NAD; catalysed by Glycerol-3-phosphate dehydrogenase [NAD(+)], cytoplasmic (Gpd1)
2. CDP-DG(15:0/15:0) + Glycerol 3-phosphate => PGP(15:0/15:0) + Cytidine monophosphate; catalysed by CDP-diacylglycerol--glycerol-3-phosphate 3-phosphatidyltransferase, mitochondrial

Proteins
Glycerol-3-phosphate dehydrogenase [NAD(+)], cytoplasmic (Gpd1, P13707); Glycerol-3-phosphate dehydrogenase [NAD(+)], cytoplasmic (Gpd1, Q5DTS5); 1-Acyl-sn-glycerol-3-phosphate acyltransferase epsilon (Agpat5, Q9D1E8); 1-acyl-sn-glycerol-3-phosphate acyltransferase epsilon (Agpat5, Q8CGN6); Phosphatidate cytidylyltransferase 2 (Cds2, Q99L43); Phosphatidate cytidylyltransferase 2 (Cds2, Q6NSU1); CDP-diacylglycerol--glycerol-3-phosphate 3-phosphatidyltransferase, mitochondrial (Pgs1, Q8BHF7); CDP-diacylglycerol--glycerol-3-phosphate 3-phosphatidyltransferase, mitochondrial (Pgs1, Q8R4R7); Phosphatidylglycerophosphatase and protein-tyrosine phosphatase 1 (Ptpmt1, Q66GT5); Phosphatidylglycerophosphatase and protein-tyrosine phosphatase 1 (Ptpmt1, Q9D622); Glycerol-3-phosphate acyltransferase; Cardiolipin synthase

Genes in the diagram
Gpam, Crls1

Metabolites
CDP-DG(15:0/15:0); Coenzyme A; Cytidine monophosphate; Cytidine triphosphate; Dihydroxyacetone phosphate; Glycerol 3-phosphate; Hydrogen Ion; LysoPA(15:0/0:0); NAD; NADH; Oleoyl-CoA; PA(15:0/15:0); PG(16:0/16:0); PGP(15:0/15:0); Phosphate; Pyrophosphate; Tetradecanoyl-CoA ; Water